Gut microbiome atlas model msp_0278: Inositol phosphate metabolism
Organism: Erysipelotrichaceae bacterium 3 1 53 (metagenomic species pangenome msp_0278)
3 reactions.
The model file names no subsystems; reactions are grouped by the subsystem or pathway that their identifiers have in BiGG, VMH, KEGG or MetaCyc, so a group may be only a fragment of its pathway.

1. myo-Inositol 1-phosphate phosphahydrolase (rxn00881), EC 3.1.3.25
   H2O + Inositol 1-phosphate → Phosphate + H+ + L-Inositol  (cytosol)

2. myo-Inositol 4-phosphate phosphahydrolase (rxn00882), EC 3.1.3.25
   H2O + Inositol 4-phosphate → Phosphate + H+ + L-Inositol  (cytosol)

3. ATP:1-Phosphatidyl-1D-myo-inositol 4-phosphotransferase (rxn06365), EC 2.7.1.67
   ATP + 1-Phosphatidyl-myo-inositol → ADP + Phosphatidylinositol 4-phosphate  (cytosol)